Calvin-Benson cycle in Nitrobacter winogradskyi
Subsystem of Nitrobacter winogradskyi Nb-255 SEED model (ModelSEED/ProjectNotebooks), a genome-scale metabolic model of Nitrobacter winogradskyi. It holds 3 reactions and 7 genes.

- ATP + D-Ribulose5-phosphate ⇌ ADP + D-Ribulose 1,5-bisphosphate in the cytosol. ATP:D-ribulose-5-phosphate 1-phosphotransferase (EC 2.7.1.19), encoded by peg.2296.
- H2O + CO2 + D-Ribulose 1,5-bisphosphate ⇌ 2 H+ + 2 3-Phosphoglycerate in the cytosol. D-Ribulose 1,5-bisphosphate carboxy-lyase (dimerizing) (EC 4.1.1.39), encoded by (peg.1323 and peg.1324) or (peg.2731 and peg.2732).
- Sedoheptulose 1,7-bisphosphate ⇌ Glycerone-phosphate + D-Erythrose4-phosphate in the cytosol. Sedoheptulose 1,7-bisphosphate D-glyceraldehyde-3-phosphate-lyase (EC 4.1.2.13), encoded by (peg.2295) or (peg.2817).

Genes: peg.2296, peg.1323, peg.1324, peg.2731, peg.2732, peg.2295, peg.2817